Terpenoid backbone biosynthesis in Pseudoflavonifractor sp. Marseille-P3106
Subsystem of 1871015.0 (lanl/friendlyNets), a genome-scale metabolic model of Pseudoflavonifractor sp. Marseille-P3106. It holds 13 reactions and 7 genes.
The model file names no subsystems; reactions are grouped by the subsystem or pathway that their identifiers have in BiGG, VMH, KEGG or MetaCyc, so a group may be only a fragment of its pathway.

reaction | equation | compartment | EC | gene rule | PMID
1-Deoxy-D-xylulose-5-phosphate isomeroreductase | 2-C-methyl-D-erythritol4-phosphate + NADP <-> 1-deoxy-D-xylulose5-phosphate + NADPH + H+ | cytosol | 1.1.1.267 | MBU5434645.1 | -
CTP: 2-C-Methyl-D-erythritol 4-phosphate cytidylyltransferase | CTP + 2-C-methyl-D-erythritol4-phosphate -> PPi + 4--cytidine5-diphospho-2-C-methyl-D-erythritol | cytosol | 2.7.7.60 | MBU5434804.1 | -
ATP:4-(Cytidine 5'-diphospho)-2-C-methyl-D-erythritol 2-phosphotransferase | 4--cytidine5-diphospho-2-C-methyl-D-erythritol + ATP -> ADP + H+ + 2-phospho-4--cytidine5-diphospho-2-C-methyl-D-erythritol | cytosol | 2.7.1.148 | MBU5435751.1 | -
2-Phospho-4-(cytidine 5'-diphospho)-2-C-methyl-D-erythritol CMP-lyase (cyclizing) | 2-phospho-4--cytidine5-diphospho-2-C-methyl-D-erythritol <-> 2-C-methyl-D-erythritol2-4-cyclodiphosphate + CMP | cytosol | 4.6.1.12 | MBU5434803.1 | -
(E)-4-hydroxy-3-methylbut-2-en-1-yl-diphosphate:oxidized ferredoxinoxidoreductase (hydrating) | 2 H+ + 2-C-methyl-D-erythritol2-4-cyclodiphosphate + 2 Reducedferredoxin -> H2O + 1-Hydroxy-2-methyl-2-butenyl 4-diphosphate + 2 Oxidizedferredoxin | cytosol | 1.17.7.1 | - | -
1-hydroxy-2-methyl-2-(E)-butenyl 4-diphosphate reductase (dmpp) | 1-Hydroxy-2-methyl-2-butenyl 4-diphosphate + NADH + H+ -> DMAPP + H2O + NAD | cytosol | 1.17.1.2 | MBU5434806.1 | -
Dimethylallyl-diphosphate:isopentenyl-diphosphate | Isopentenyldiphosphate + DMAPP -> PPi + H+ + Geranyldiphosphate | cytosol | 2.5.1.1 | - | -
Geranyl-diphosphate:isopentenyl-diphosphate geranyltrans-transferase | Geranyldiphosphate + Isopentenyldiphosphate -> PPi + H+ + Farnesyldiphosphate | cytosol | 2.5.1.10 | MBU5434861.1 | -
(2E,6E)-farnesyl-diphosphate:isopentenyl-diphosphate farnesyltranstransferase (adding 4 isopentenyl units) | 4 Isopentenyldiphosphate + Farnesyldiphosphate -> 4 PPi + 4 H+ + all-trans-Heptaprenyl diphosphate | cytosol | 2.5.1.30 | MBU5434579.1 | -
isopentenyl-diphosphate:NAD(P)+ oxidoreductase | NADPH + H+ + 1-Hydroxy-2-methyl-2-butenyl 4-diphosphate -> H2O + NADP + Isopentenyldiphosphate | cytosol | 1.17.1.2 | MBU5434806.1 | -
(2E,6E)-farnesyl-diphosphate:isopentenyl-diphosphate cistransferase (adding 8 isopentenyl units) | 7 Isopentenyldiphosphate + trans,trans,cis-Geranylgeranyl diphosphate -> 7 PPi + 7 H+ + Bactoprenyl diphosphate | cytosol | 2.5.1.31 | - | -
S-Adenosyl-L-methionine:protein-C-terminal-S-farnesyl-L-cysteine O-methyltransferase | Protein C-terminal S-farnesyl-L-cysteine methyl ester + S-Adenosyl-homocysteine -> Protein C-terminal S-farnesyl-L-cysteine + S-Adenosyl-L-methionine | cytosol | 2.1.1.100 | - | -
prenylcycteine methylesterase | H+ + Methanol + Protein C-terminal S-farnesyl-L-cysteine -> H2O + Protein C-terminal S-farnesyl-L-cysteine methyl ester | cytosol | 3.1.1.- | - | -

Genes: MBU5434645.1, MBU5434803.1, MBU5435751.1, MBU5434806.1, MBU5434804.1, MBU5434861.1, MBU5434579.1